One subsystem of AGORA2 Acinetobacter baumannii ABNIH1, a genome-scale metabolic model of Acinetobacter baumannii ABNIH1, version 2.01: 5 reactions and 4 genes.

1. Propanoate:CoA ligase (AMP-forming) irreversible
   ATP + H+ + Propionate => Propinol adenylate + Diphosphate  (cytosol)
   Genes: ABNIH1_RS31755

2. Propinol Adenylate:Coa Ligase (AMP-Forming) Ec:6.2.1.17 Ec:6.2.1.1
   Propinol adenylate + CoA <=> AMP + H+ + Propanoyl-CoA  (cytosol)
   Genes: ABNIH1_RS31755

3. ATP:(R)-Glycerate 3-Phosphotransferase Ec:2.7.1.31
   ATP + D-glycerate => 3-Phospho-D-glycerate + ADP + H+  (cytosol)
   Genes: ABNIH1_RS29895

4. Isocitrate:NADP+ Oxidoreductase (Decarboxylating) Ec:1.1.1.42
   Isocitrate + NADP+ <=> oxalatosuccinate(3-) + H+ + NADPH  (cytosol)
   Genes: ABNIH1_RS29260 or ABNIH1_RS29250

5. Oxalosuccinate:NADP+ Oxidoreductase (Decarboxylating) Ec:1.1.1.42
   oxalatosuccinate(3-) + H+ => 2-Oxoglutarate + CO2  (cytosol)
   Genes: ABNIH1_RS29250 or ABNIH1_RS29260

Genes: ABNIH1_RS29250, ABNIH1_RS29260, ABNIH1_RS31755, ABNIH1_RS29895

Subsystem: Unassigned